molybdenum cofactor biosynthesis in an organism or community that the file does not name
Subsystem of Aliivibrio_sp_S50_bc45_testmultiplegenomes (TheMEMOLab/SalmonMicrobialGenomeAtlas_SMGA), a genome-scale metabolic model of an organism or community that the file does not name. It holds 6 reactions and 7 genes.
The model file names no subsystems; reactions are grouped by the subsystem or pathway that their identifiers have in BiGG, VMH, KEGG or MetaCyc, so a group may be only a fragment of its pathway.

- ATP + M02488 <=> Diphosphate + 5'-O-{[({[(5aR,8R,9aR)-2-amino-4-oxo-6-sulfanyl-7-sulfido-3,5,5a,8,9a,10-hexahydro-4H-pyrano[3,2-g]pteridin-8-yl]methoxy}phosphinato)oxy]phosphinato}adenosine in the cytosol. ATP molybdopterin adenylyltransferase (EC 2.7.7.75), encoded by Aliivibrio_sp._S50_bc45__testmultiplegenomes.RAST.CDS.3055.
- H+ + 5'-O-{[({[(5aR,8R,9aR)-2-amino-4-oxo-6-sulfanyl-7-sulfido-3,5,5a,8,9a,10-hexahydro-4H-pyrano[3,2-g]pteridin-8-yl]methoxy}phosphinato)oxy]phosphinato}adenosine + Molybdate => H2O + AMP + Mo-molybdopterin in the cytosol. adenylyl molybdopterin molybdate molybdate transferase AMP forming (EC 2.10.1.1), encoded by Aliivibrio_sp._S50_bc45__testmultiplegenomes.RAST.CDS.2308 or Aliivibrio_sp._S50_bc45__testmultiplegenomes.RAST.CDS.2021.
- Diphosphate + Carboxyadenylated-MPT-synthases => ATP + cpd27484 in the cytosol. adenylyltransferase and sulfurtransferase MOCS3 (EC 2.7.7.80), encoded by Aliivibrio_sp._S50_bc45__testmultiplegenomes.RAST.CDS.2309.
- M02488 + 2 cpd27484 => H2O + 8-amino-2,12,12-trihydroxy-4,4a,5a,6,9,10,11,11a,12,12a-decahydro-[1,3,2]dioxaphosphinino[4',5':5,6]pyrano[3,2-g]pteridine 2-oxide + 2 Thiocarboxylated-MPT-synthases in the cytosol. thiocarboxylated molybdopterin synthase cyclic pyranopterin monophosphate sulfurtransferase (EC 2.8.1.12), encoded by Aliivibrio_sp._S50_bc45__testmultiplegenomes.RAST.CDS.1494.
- H2O + (8S)-3',8-cyclo-7,8-dihydroguanosine 5'-triphosphate <=> Diphosphate + 8-amino-2,12,12-trihydroxy-4,4a,5a,6,9,10,11,11a,12,12a-decahydro-[1,3,2]dioxaphosphinino[4',5':5,6]pyrano[3,2-g]pteridine 2-oxide in the cytosol. R_rxn45996 (EC 4.6.1.17), encoded by Aliivibrio_sp._S50_bc45__testmultiplegenomes.RAST.CDS.1492.
- S-Adenosyl-L-methionine + GTP + A(H2) <=> H+ + L-Methionine + 5'-Deoxyadenosine + an oxidized electron carrier + (8S)-3',8-cyclo-7,8-dihydroguanosine 5'-triphosphate in the cytosol. R_rxn45425 (EC 4.1.99.22), encoded by Aliivibrio_sp._S50_bc45__testmultiplegenomes.RAST.CDS.1491.